Exchange/demand reaction in Staphylococcus aureus subsp aureus 21340
Subsystem of AGORA2 Staphylococcus aureus subsp aureus 21340, a genome-scale metabolic model of Staphylococcus aureus subsp aureus 21340, version 2.01. It holds 183 reactions and 114 genes.

1. Demand for ATP, Cytosolic
   ATP + Water -> ADP + proton + hydrogenphosphate  (cytosol)

2. DNA replication
   -> DNA replication  (cytosol)
   Genes: SA21340_RS11640 and SA21340_RS14405 and SA21340_RS08780 and SA21340_RS14860 and SA21340_RS14865 and SA21340_RS05300 and SA21340_RS13160 and SA21340_RS11565 and SA21340_RS05295 and unknown gene and (SA21340_RS10855 or SA21340_RS06500 or SA21340_RS10860 or SA21340_RS10380 or SA21340_RS12680) and SA21340_RS17460 and SA21340_RS16925 and SA21340_RS05275 and SA21340_RS05280 and SA21340_RS16920 and SA21340_RS13480 and SA21340_RS15470 and unknown gene and SA21340_RS13485 and SA21340_RS13040 and SA21340_RS13595 and SA21340_RS11750

3. Protein biosynthesis
   -> Protein biosynthesis  (cytosol)
   Genes: SA21340_RS14545 and SA21340_RS09235 and SA21340_RS14625 and SA21340_RS05345 and SA21340_RS11690 and SA21340_RS09220 and SA21340_RS08025 and SA21340_RS09150 and SA21340_RS12935 and SA21340_RS14890 and SA21340_RS05270 and SA21340_RS09140 and SA21340_RS09275 and SA21340_RS09250 and SA21340_RS09185 and unknown genes and SA21340_RS05315 and SA21340_RS09200 and SA21340_RS17340 and SA21340_RS11840 and SA21340_RS14055 and SA21340_RS12940 and SA21340_RS09260 and SA21340_RS11605 and SA21340_RS09255 and SA21340_RS10495 and SA21340_RS12685 and SA21340_RS11440 and SA21340_RS09265 and SA21340_RS09225 and (SA21340_RS09210 or SA21340_RS17010) and SA21340_RS14410 and SA21340_RS09195 and SA21340_RS09240 and SA21340_RS14555 and SA21340_RS14005 and SA21340_RS17430 and SA21340_RS09180 and (SA21340_RS0103450 or SA21340_RS11400) and SA21340_RS08080 and SA21340_RS14425 and SA21340_RS15340 and SA21340_RS13095 and (SA21340_RS13215 or SA21340_RS17015 or SA21340_RS17655) and SA21340_RS14500 and SA21340_RS14430 and SA21340_RS09190 and SA21340_RS08255 and SA21340_RS13045 and SA21340_RS15195 and SA21340_RS11535 and SA21340_RS14685 and SA21340_RS15390 and SA21340_RS07635 and SA21340_RS09155 and SA21340_RS07990 and SA21340_RS09205 and SA21340_RS14880 and SA21340_RS14885 and SA21340_RS11730 and SA21340_RS12675 and SA21340_RS07995 and SA21340_RS11620 and SA21340_RS09230 and SA21340_RS08020 and SA21340_RS14000 and SA21340_RS14630 and SA21340_RS08070 and SA21340_RS09215 and SA21340_RS13680 and unknown gene and SA21340_RS08030 and SA21340_RS09160 and SA21340_RS09245 and SA21340_RS09280 and SA21340_RS09270

4. RNA transcription
   -> RNA transcription  (cytosol)
   Genes: SA21340_RS13165 and SA21340_RS17375 and unknown gene and SA21340_RS09145 and SA21340_RS05375 and SA21340_RS08005 and SA21340_RS05265 and SA21340_RS08010 and SA21340_RS11610 and SA21340_RS13665 and unknown gene and SA21340_RS11645 and SA21340_RS05370

Boundary reactions, cytosol, leaves the system: 4-Hydroxy-benzyl alcohol; 5-deoxyribose; 5-Methylthio-D-ribose; S-Adenosyl-4-methylthio-2-oxobutanoate; Sodium; Biotin; 5-Deoxyadenosine; teichuronic acid (GlcA + GalNac, 45 repeating unit).

Boundary reactions, cytosol, both ways: 4,5-dihydroxy-2,3-pentanedione; Produced biomass; Peptidoglycan polymer (n-1 subunits); Sulfur.

Boundary reactions, extracellular space, both ways: 2-Oxobutanoate; 4-Amino-5-hydroxymethyl-2-methylpyrimidine; 5-Aminosalicylic Acid (Mesalamine); 7-Aminoclonazepam; Acetate; N-Acetyl-5-Aminosalicylic Acid; Acetaldehyde; N-acetyl-D-glucosamine; N-Acetylisoniazid; N-acetylneuraminate; (R)-Acetoin; Adenine; Adenosine; Adenosylcobalamin; 2-Oxoglutarate; D-alanine; L-alanine; L-alanyl-L-aspartate; L-alanyl-L-glutamine; L-alanyl-L-glutamate; L-alanylglycine; L-alanyl-L-histidine; L-alanyl-L-leucine; L-alanyl-L-threonine; 7-Amino Nitrozepam; L-arabinose; Arbutin; L-arginine; Arsenobetaine; arsenite; arsenate; L-aspartate; Biotin; benzoate; Benzamide; calcium(2+); Cob(I)alamin; Cadmium; L-cysteinylglycine; Chloramphenicol; Choline; Choline sulfate; Citrate; Chloride; Carbon dioxide; Co2+; L-Carnitine; crotonobetaine; Cu2+; L-cysteine; Cytidine; Clonazepam; 2-deoxyadenosine; Deoxycytidine; Gemcitabine; 2,2-Difluorodeoxyuridine; Deoxyguanosine; Diacetyl; Deoxyinosine; 2-deoxy-D-ribose; Deoxyuridine; Ethanol; formaldehyde; Fe2+; Fe3+; Ferrichrome; Folate; Formate; D-Fructose; L-Fucose 1-phosphate; D-Glucose 6-phosphate; D-Galactose; galactitol; D-Glucosamine; gamma-butyrobetaine; D-glucose; D-gluconate; L-glutamine; L-glutamate; Glycine; Glycyl-L-asparagine; Glycyl-L-aspartate; glycine betaine; Glycerol; Glycerol 3-phosphate; Gly-Cys; Glycyl-L-glutamine; Glycyl-L-glutamate; Glycylleucine; Glycyl-L-methionine; Glycylphenylalanine; Glycylproline; Glycyl-L-tyrosine; proton; Water; Hydrogen sulfide; Hg2+; L-histidine; L-isoleucine; Inosine; Isoniazid; potassium; D-lactate; L-lactate; Lactose; L-leucine; L-lysine; L-malate; Maltose; Maltohexaose; maltotriose; D-Mannose; D-Mannose 6-phosphate; methanol; D-Methionine; L-methionine; L-methionyl-L-alanine; L-methionine-R-sulfoxide; L-Methionine Sulfoxide; magnesium; Mn2+; D-Mannitol; Menaquinone 7; Menaquinone 8; Sodium; Nicotinate; Nicotinamide; Nitrosochloramphenicol; Ammonium; nickel; Nitrite; Nitrate; Nitrazepam, Benzalin, Neozepam; O2; Ornithine; Lead; Protoheme; hydrogenphosphate; Pimelate; (R)-Pantothenate; Diphosphate; L-proline; Putrescine; R406; R788 (Fostamatinib); D-ribose; Riboflavin; Salicin; D-glucitol; D-serine.

Boundary reactions, extracellular space, both ways: L-serine; Siroheme; sulfate; Spermidine; Succinate; Sucrose; Thiamin; Thymidine; trimethylamine; Trimethylamine N-oxide; Trehalose; uracil; Urea; Uridine; L-valine; Xanthine; Zinc.

Genes: SA21340_RS11640, SA21340_RS14405, SA21340_RS08780, SA21340_RS14860, SA21340_RS14865, SA21340_RS05300, SA21340_RS13160, SA21340_RS11565, SA21340_RS05295, SA21340_RS10855, SA21340_RS06500, SA21340_RS10860, SA21340_RS10380, SA21340_RS12680, SA21340_RS17460, SA21340_RS16925, SA21340_RS05275, SA21340_RS05280, SA21340_RS16920, SA21340_RS13480, SA21340_RS15470, SA21340_RS13485, SA21340_RS13040, SA21340_RS13595, SA21340_RS11750, SA21340_RS14545, SA21340_RS09235, SA21340_RS14625, SA21340_RS05345, SA21340_RS11690, SA21340_RS09220, SA21340_RS08025, SA21340_RS09150, SA21340_RS12935, SA21340_RS14890, SA21340_RS05270, SA21340_RS09140, SA21340_RS09275, SA21340_RS09250, SA21340_RS09185, SA21340_RS05315, SA21340_RS09200, SA21340_RS17340, SA21340_RS11840, SA21340_RS14055, SA21340_RS12940, SA21340_RS09260, SA21340_RS11605, SA21340_RS09255, SA21340_RS10495, SA21340_RS12685, SA21340_RS11440, SA21340_RS09265, SA21340_RS09225, SA21340_RS09210, SA21340_RS17010, SA21340_RS14410, SA21340_RS09195, SA21340_RS09240, SA21340_RS14555, SA21340_RS14005, SA21340_RS17430, SA21340_RS09180, SA21340_RS0103450, SA21340_RS11400, SA21340_RS08080, SA21340_RS14425, SA21340_RS15340, SA21340_RS13095, SA21340_RS13215, SA21340_RS17015, SA21340_RS17655, SA21340_RS14500, SA21340_RS14430, SA21340_RS09190, SA21340_RS08255, SA21340_RS13045, SA21340_RS15195, SA21340_RS11535, SA21340_RS14685, SA21340_RS15390, SA21340_RS07635, SA21340_RS09155, SA21340_RS07990, SA21340_RS09205, SA21340_RS14880, SA21340_RS14885, SA21340_RS11730, SA21340_RS12675, SA21340_RS07995, SA21340_RS11620, SA21340_RS09230, SA21340_RS08020, SA21340_RS14000, SA21340_RS14630, SA21340_RS08070, SA21340_RS09215, SA21340_RS13680, SA21340_RS08030, SA21340_RS09160, SA21340_RS09245, SA21340_RS09280, SA21340_RS09270, SA21340_RS13165, SA21340_RS17375, SA21340_RS09145, SA21340_RS05375, SA21340_RS08005, SA21340_RS05265, SA21340_RS08010, SA21340_RS11610, SA21340_RS13665, SA21340_RS11645, SA21340_RS05370